A KEGG organism pathway
Organism: Mycobacterium sp. EPa45 (Prokaryotes > Bacteria > Actinomycetota > Mycobacterium)
Projected from a reference pathway through KEGG orthologs, so not all of it need apply to this organism.

[Interactions and regulation (reference wiring, genes placed by orthology)]
  AB431_01320 [ptsI] activates AB431_01300 [ptsH] by phosphorylation.
  AB431_01300 [ptsH] activates AB431_28545 [crr], AB431_28540 [nagE] and AB431_02225 [mtlA] by phosphorylation.
  AB431_28545 [crr] is linked to D-Glucose 6-phosphate (relation type not given).
  AB431_28540 [nagE] is linked to N-Acetyl-D-glucosamine 6-phosphate (relation type not given).
  AB431_28545 [crr] is linked to Maltose 6'-phosphate/D-Glucose 6-phosphate (relation type not given).
  AB431_28545 [crr] is linked to Arbutin 6-phosphate/Salicin 6-phosphate/6-Phospho-beta-D-glucosyl-(1,4)-D-glucose (relation type not given).
  AB431_28545 [crr] is linked to N-Acetylmuramic acid 6-phosphate (relation type not given).
  AB431_28545 [crr] is linked to alpha,alpha'-Trehalose 6-phosphate (relation type not given).
  AB431_02225 [mtlA] is linked to D-Mannitol 1-phosphate (relation type not given).
  AB431_01300 [ptsH] activates AB431_01305 [fruA] by phosphorylation.
  D-Glucose is linked to AB431_28545 [crr] (relation type not given).
  AB431_01310 [fruK] is linked to beta-D-Fructose 1,6-bisphosphate (relation type not given).
  N-Acetyl-D-glucosamine is linked to AB431_28540 [nagE] (relation type not given).
  Maltose/D-Glucose is linked to AB431_28545 [crr] (relation type not given).
  Arbutin/Salicin/Cellobiose is linked to AB431_28545 [crr] (relation type not given).
  alpha,alpha-Trehalose is linked to AB431_28545 [crr] (relation type not given).
  N-Acetylmuramate is linked to AB431_28545 [crr] (relation type not given).
  Mannitol is linked to AB431_02225 [mtlA] (relation type not given).

[Genes]
  AB431_01320: phosphoenolpyruvate-protein phosphotransferase [K08483; EC 2.7.3.9]
  AB431_01300: serine kinase [K02784]
  AB431_28545: PTS glucose transporter subunit IIA [K02777; EC 2.7.1.-]
  AB431_28540: PTS glucose transporter subunit IIBC [K02804; EC 2.7.1.193]
  AB431_02225: PTS mannose transporter subunit IIA [K02800; EC 2.7.1.197]
  AB431_01305: PTS lactose transporter subunit IIC [K02770; EC 2.7.1.202]
  AB431_01310: 1-phosphofructokinase [K00882; EC 2.7.1.56]

Name of this pathway: Phosphotransferase system (PTS) - Mycobacterium sp. EPa45
KEGG pathway mye02060
Class: Environmental Information Processing > Membrane transport
